Glutamate metabolism in an organism or community that the file does not name
Subsystem of iEhel (maureencarey/paradigm), a genome-scale metabolic model of an organism or community that the file does not name. It holds 4 reactions.
The model file names no subsystems; reactions are grouped by the subsystem or pathway that their identifiers have in BiGG, VMH, KEGG or MetaCyc, so a group may be only a fragment of its pathway.

reaction | equation | compartment | EC | gene rule | PMID
UDP N acetylglucosamine diphosphorylase | N-Acetyl-D-glucosamine 1-phosphate + H+ + UTP -> Diphosphate + UDP-N-acetyl-D-galactosamine | cytoplasm | 2.7.7.23 | - | -
Chitin synthase | UDP-N-acetyl-D-galactosamine -> Chitin monomer + H+ + UDP | cytoplasm | - | - | -
Glutamate synthase  NADH2 | 2-Oxoglutarate + L-Glutamine + H+ + Nicotinamide adenine dinucleotide - reduced -> 2 L-Glutamate + Nicotinamide adenine dinucleotide | cytoplasm | 1.4.1.14 | - | -
GLUDy | L-Glutamate + H2O + Nicotinamide adenine dinucleotide phosphate <-> 2-Oxoglutarate + Nicotinamide adenine dinucleotide phosphate - reduced + Ammonia | cytoplasm | 1.4.1.13, 1.4.1.4, 1.4.1.3 | - | -